TRUNC_070 (petemeng/metagenomics-best-practices): adenosylcobalamin salvage from cobalamin
Organism: an organism or community that the file does not name
5 reactions and 1 gene.

1. ATP:cobinamide Cobeta-adenosyltransferase, EC 2.5.1.17
   ATP + Cobinamide <-> Triphosphate + Adenosyl cobinamide  (cytosol)
   Genes: TRUNC_070__k141_21507_76

2. ATP:cob(I)yrinic acid-a,c-diamide Cobeta-adenosyltransferase, EC 2.5.1.17
   ATP + Cob(I)yrinate diamide <-> Triphosphate + Adenosyl cobyrinate diamide  (cytosol)
   Genes: TRUNC_070__k141_21507_76

3. ATP:cob(I)alamin Co-beta-adenosyltransferase, EC 2.5.1.17
   ATP + Cbl <-> Triphosphate + Calomide  (cytosol)
   Genes: TRUNC_070__k141_21507_76

4. cob(I)alamin adenosyltransferase, EC 2.5.1.17
   H2O + ATP + Cbl -> H+ + Phosphate + PPi + Calomide  (cytosol)
   Genes: TRUNC_070__k141_21507_76

5. cob(II)yrinic acid-a,c-diamide:FMN oxidoreductase, EC 2.5.1.17
   FMNH2 + 2 Cob(II)yrinate diamide <-> 3 H+ + FMN + 2 Cob(I)yrinate diamide  (cytosol)
   Genes: TRUNC_070__k141_21507_76